Lysine biosynthesis in Nostoc punctiforme PCC 73102
Subsystem of Nostoc_punctiforme_PCC_73102_net_KBase_model (jackmeersman/ComputationalBiologyResearch), a genome-scale metabolic model of Nostoc punctiforme PCC 73102. It holds 7 reactions and 6 genes.
The model file names no subsystems; reactions are grouped by the subsystem or pathway that their identifiers have in BiGG, VMH, KEGG or MetaCyc, so a group may be only a fragment of its pathway.

- LL-2,6-Diaminopimelate ⇌ meso-2,6-Diaminopimelate in the cytosol_0. LL-2,6-Diaminoheptanedioate 2-epimerase (EC 5.1.1.7), encoded by kb|g.27055.CDS.5730.
- ATP + meso-2,6-Diaminopimelate + UDP-N-acetylmuramoyl-L-alanyl-D-glutamate → ADP + Phosphate + H+ + UDP-N-acetylmuramoyl-L-alanyl-D-gamma-glutamyl-meso-2-6-diaminopimelate in the cytosol_0. UDP N acetylmuramoyl L alanyl D glutamate L meso 2 6 diaminoheptanedioate gamma ligase ADP forming (EC 6.3.2.13), encoded by kb|g.27055.CDS.2425.
- ATP + UDP-N-acetylmuramoyl-L-alanyl-D-gamma-glutamyl-meso-2-6-diaminopimelate + Ala-Ala → UDP-N-acetylmuramoyl-L-alanyl-D-glutamyl-6-carboxy-L-lysyl-D-alanyl- D-alanine + H+ + Phosphate + ADP in the cytosol_0. UDP N acetylmuramoyl L alanyl D glutamyl meso 2 6 diaminoheptanedioate D alanyl D alanine ligaseADP forming (EC 6.3.2.10, 6.3.2.15), encoded by unknown gene.
- H+ + meso-2,6-Diaminopimelate → CO2 + L-Lysine in the cytosol_0. meso 2 6 diaminoheptanedioate carboxy lyase L lysine forming (EC 4.1.1.20), encoded by kb|g.27055.CDS.1301 or kb|g.27055.CDS.6862.
- L-2-Amino-6-oxopimelate → H2O + H+ + tetrahydrodipicolinate in the cytosol_0. rxn03012 (EC 3.5.99.-), encoded by unknown gene.
- 2-Oxoglutarate + LL-2,6-Diaminopimelate → H2O + L-Glutamate + H+ + tetrahydrodipicolinate in the cytosol_0. LL-2,6-diaminoheptanedioate:2-oxoglutarate aminotransferase (EC 2.6.1.83), encoded by kb|g.27055.CDS.3248.
- H2O + Acetyl-CoA + 2-Oxoglutarate → CoA + H+ + Homocitrate in the cytosol_0. acetyl CoA 2 oxoglutarate C acetyltransferase thioester hydrolysing carboxymethyl forming (EC 2.3.3.14, 4.1.3.21), encoded by kb|g.27055.CDS.688.